Path2Models BMID000000140731: Taurine and hypotaurine metabolism
Organism: Mycoplasma synoviae (strain 53)
2 reactions and 4 genes.
The model assigns no subsystems; reactions are grouped by the KEGG pathway of their KEGG reaction, so a group may be only a fragment of its pathway. Arrows are two-way because the pipeline did not curate directions.

1. acetyl-CoA:phosphate acetyltransferase (MNXR4502_i), EC 2.3.1.8
   CoA + acetyl phosphate(2-) <=> acetyl-CoA(4-) + phosphate  (intracellular)
   Genes: MS53_0653 or MetaCyc_GH37_678_MONOMER
   KEGG R00230

2. ATP:acetate phosphotransferase (MNXR390_i), EC 2.7.2.1, 2.7.2.15
   acetyl phosphate(2-) + ADP <=> acetate + ATP  (intracellular)
   Genes: MS53_0652 or MetaCyc_GH37_677_MONOMER
   KEGG R00315